Capnocytophaga_2 (cgj-tang/MAMBO_MCMC_run): Biotin metabolism
Organism: an organism or community that the file does not name
4 reactions and 4 genes.
The model file names no subsystems; reactions are grouped by the subsystem or pathway that their identifiers have in BiGG, VMH, KEGG or MetaCyc, so a group may be only a fragment of its pathway.

1. 6-Carboxyhexanoyl-CoA:L-alanine C-carboxyhexanoyltransferase, EC 2.3.1.47
   L-Alanine + H+ + Pimeloyl-CoA → CoA + CO2 + 8-Amino-7-oxononanoate  (cytosol_0)
   Genes: kb|g.2244.peg.1206

2. S-Adenosyl-L-methionine:8-amino-7-oxononanoate aminotransferase, EC 2.6.1.62
   S-Adenosyl-L-methionine + 8-Amino-7-oxononanoate ⇌ 7-8-Diaminononanoate + S-Adenosyl-4-methylthio-2-oxobutanoate  (cytosol_0)
   Genes: kb|g.2244.peg.252

3. 7,8-Diaminononanoate:carbon-dioxide cyclo-ligase, EC 6.3.3.3
   ATP + CO2 + 7-8-Diaminononanoate → ADP + Phosphate + 3 H+ + Dethiobiotin  (cytosol_0)
   Genes: kb|g.2244.peg.37

4. Biotin:CoA ligase (AMP-forming), EC 6.2.1.11, 6.3.4.10, 6.3.4.11
   PPi + Biotinyl-5-AMP → ATP + H+ + BIOT  (cytosol_0)
   Genes: kb|g.2244.peg.556